EMBL GEMs Kosakonia sacchari SP1: Glycolysis / Gluconeogenesis
Organism: Kosakonia sacchari SP1
27 reactions and 41 genes.
The model file names no subsystems; reactions are grouped by the subsystem or pathway that their identifiers have in BiGG, VMH, KEGG or MetaCyc, so a group may be only a fragment of its pathway.

- Ethanol + NADP+ ⇌ Acetaldehyde + H+ + NADPH in the cytosol. Alcohol dehydrogenase (ethanol, NADP) (EC 1.1.1.1, 1.1.1.184, 1.1.1.2), encoded by C813_RS23175 [WP_017458137_1] or ahr [WP_017459067_1].
- D-Glycerate 2-phosphate ⇌ H2O + Phosphoenolpyruvate in the cytosol. Enolase (EC 4.2.1.11), encoded by eno [WP_017458749_1].
- ADP + H+ + Phosphoenolpyruvate → ATP + Pyruvate in the cytosol. Pyruvate kinase (EC 2.7.1.40), encoded by fabF [WP_017456424_1] or pykF [WP_017456583_1] or pyk [WP_017456939_1].
- L-Lactate + NAD+ ⇌ H+ + NADH + Pyruvate in the cytosol. L-lactate dehydrogenase (EC 1.1.1.27), encoded by C813_RS35145 [WP_017456712_1].
- CoA + NAD+ + Pyruvate → Acetyl-CoA + CO2 + NADH in the cytosol. Pyruvate dehydrogenase (EC 2.3.1.12), encoded by aceE [WP_017457951_1] and aceF [WP_017457952_1] and lpdA [WP_025263731_1].
- CoA + Pyruvate + 2 Oxidized ferredoxin → Acetyl-CoA + CO2 + H+ + 2 Reduced ferredoxin in the cytosol. Pyruvate-ferredoxin oxidoreductase (EC 1.2.7.1, 1.2.7.11), no gene assigned.
- ATP + H2O + Pyruvate → AMP + 2 H+ + Phosphoenolpyruvate + Phosphate in the cytosol. Phosphoenolpyruvate synthase (EC 2.7.9.2), encoded by ppsA [WP_017456564_1].
- D-Glucose 1-phosphate + H2O → D-Glucose + Phosphate in the periplasm. Glucose-1-phosphatase (EC 3.1.3.10), encoded by agp [WP_017456264_1].
- D-Glycerate 2-phosphate ⇌ 3-Phospho-D-glycerate in the cytosol. Phosphoglycerate mutase (EC 5.4.2.12), encoded by gpmA [WP_017455962_1] or gpmB [WP_017457855_1] or gpmM [WP_017458190_1] or C813_RS24075 [WP_017458282_1] or C813_RS29830 [WP_017458696_1].
- 3-Phospho-D-glycerate + ATP ⇌ 3-Phospho-D-glyceroyl phosphate + ADP in the cytosol. Phosphoglycerate kinase (EC 2.7.2.3), encoded by pgk [WP_017457593_1].
- Glyceraldehyde 3-phosphate + NAD+ + Phosphate ⇌ 3-Phospho-D-glyceroyl phosphate + H+ + NADH in the cytosol. Glyceraldehyde-3-phosphate dehydrogenase (EC 1.2.1.59), encoded by gapA [WP_017456513_1] or gap [WP_017457063_1] or gap [WP_017457255_1].
- 3-Phospho-D-glyceroyl phosphate + H+ + NADPH → Glyceraldehyde 3-phosphate + NADP+ + Phosphate in the cytosol. Glyceraldehyde-3-phosphate dehydrogenase (NAD(P)+) (phosphorylating) (EC 1.2.1.59), encoded by gap [WP_017457063_1].
- D-Fructose 6-phosphate ⇌ Dihydroxyacetone + Glyceraldehyde 3-phosphate in the cytosol. Fructose 6-phosphate aldolase (EC 4.1.2), encoded by fsa [WP_017459626_1].
- D-Fructose 1,6-bisphosphate ⇌ Dihydroxyacetone phosphate + Glyceraldehyde 3-phosphate in the cytosol. Fructose-bisphosphate aldolase (EC 4.1.2.13), encoded by lsrF [WP_017457417_1] or fbaA [WP_017457594_1] or fbaB [WP_017458522_1] or C813_RS44165 [WP_017459501_1].
- Dihydroxyacetone phosphate ⇌ Glyceraldehyde 3-phosphate in the cytosol. Triose-phosphate isomerase (EC 5.3.1.1), encoded by tpiA [WP_017459647_1].
- D-Fructose 1,6-bisphosphate + H2O → D-Fructose 6-phosphate + Phosphate in the cytosol. Fructose-bisphosphatase (EC 3.1.3.11), encoded by glpX [WP_017459643_1] or WP_071908210.1.
- ATP + D-Fructose 6-phosphate → ADP + D-Fructose 1,6-bisphosphate + H+ in the cytosol. Phosphofructokinase (EC 2.7.1.11), encoded by pfkB [WP_017456547_1] or pfkA [WP_017459651_1].
- D-Glucose 6-phosphate ⇌ D-Fructose 6-phosphate in the cytosol. Glucose-6-phosphate isomerase (EC 5.3.1.9), encoded by pgi [WP_017459420_1].
- D-Glucose 1-phosphate + H2O → D-Glucose + Phosphate in the cytosol. Glucose-1-phosphatase (EC 3.1.3.10), encoded by agp [WP_017456264_1].
- ATP + D-Glucose → ADP + D-Glucose 6-phosphate + H+ in the cytosol. Hexokinase (D-glucose:ATP) (EC 2.7.1.2), encoded by nagC [WP_017455909_1] or mlc [WP_017456672_1] or glk [WP_017458667_1].
- D-Glucose 6-phosphate + H2O → D-Glucose + Phosphate in the cytosol. Glucose-6-phosphate phosphatase (EC 3.1.3.9), encoded by C813_RS38530 [WP_017456044_1].
- Glycogen → Branching glycogen in the cytosol. 1,4-alpha-glucan branching enzyme (glycogen -> bglycogen) (EC 2.4.1.18), encoded by glgB [WP_017459550_1].
- Branching glycogen + Phosphate → D-Glucose 1-phosphate in the cytosol. Glycogen phosphorylase (EC 2.4.1.1), encoded by malP [WP_017459539_1] or glgP [WP_017459546_1].
- ATP + D-Glucose 1-phosphate + H+ → ADPglucose + Diphosphate in the cytosol. Glucose-1-phosphate adenylyltransferase (EC 2.7.7.27), encoded by glgC [WP_017459548_1].
- ADPglucose → ADP + Glycogen + H+ in the cytosol. Glycogen synthase (ADPGlc) (EC 2.4.1.21), encoded by glgA [WP_017459547_1].
- Glycogen + Phosphate → D-Glucose 1-phosphate in the cytosol. Glycogen phosphorylase, encoded by malP [WP_017459539_1] or glgP [WP_017459546_1].
- Branching glycogen → Glycogen in the cytosol. Glycogen debranching enzyme (bglycogen -> glycogen) (EC 2.4.1.18), encoded by glgX [WP_017456764_1] or glgX [WP_017459549_1].